One subsystem of GCA_013304445.1 (dienerlab/2026_strain_course), a genome-scale metabolic model of an organism or community that the file does not name: 5 reactions and 2 genes.

1. glutamine racemase, EC 5.1.1.10, 5.1.1.1
   L-Glutamine ⇌ D-Glutamine  (cytosol)
   Genes: JAAITA010000009_1_48 or JAAITA010000013_1_42
   KEGG R00579; MetaNetX MNXR106589

2. serine racemase, EC 5.1.1.10, 5.1.1.1
   L-Serine ⇌ D-Serine  (cytosol)
   Genes: JAAITA010000009_1_48 or JAAITA010000013_1_42
   KEGG R00589; MetaNetX MNXR104348

3. ornithine racemase, EC 5.1.1.10, 5.1.1.1
   Ornithine ⇌ D-Ornithine  (cytosol)
   Genes: JAAITA010000009_1_48 or JAAITA010000013_1_42
   KEGG R00672; MetaNetX MNXR106636

4. 2-Amino-3-mercaptopropionic acid racemase, EC 5.1.1.10, 5.1.1.1
   L-Cysteine ⇌ D-Cysteine  (cytosol)
   Genes: JAAITA010000009_1_48 or JAAITA010000013_1_42
   KEGG R00903; MetaNetX MNXR106740

5. amino-acid racemase, EC 5.1.1.10, 5.1.1.1
   L-Amino acid ⇌ D-Amino acid  (cytosol)
   Genes: JAAITA010000009_1_48 or JAAITA010000013_1_42
   KEGG R01265; MetaNetX MNXR106895

Subsystem: staphylopine biosynthesis